AGORA2 Pseudomonas stutzeri A1501: Lysine metabolism
Organism: Pseudomonas stutzeri A1501
10 reactions and 10 genes.
Reactions are grouped by the subsystem they have in other AGORA2 strains.

- L-Aspartate 4-semialdehyde + Pyruvate <-> 4-hydroxy-tetrahydrodipicolinate + H2O + H+ in the cytoplasm. 4-hydroxy-tetrahydrodipicolinate synthase, encoded by 379731.5.2795.peg.
- 4-hydroxy-tetrahydrodipicolinate + H+ + NADH <-> H2O + NAD+ + 2,3,4,5-Tetrahydrodipicolinate in the cytoplasm. 4-hydroxy-tetrahydrodipicolinate reductase, encoded by 379731.5.3338.peg.
- H2O + Succinyl-CoA + 2,3,4,5-Tetrahydrodipicolinate -> CoA + N-Succinyl-2-L-amino-6-oxoheptanedioate in the cytoplasm. tetrahydrodipicolinate succinylase (EC 2.3.1.117), encoded by 379731.5.2845.peg.
- 2-Oxoglutarate + N-Succinyl-LL-2,6-diaminoheptanedioate <-> L-glutamate + N-Succinyl-2-L-amino-6-oxoheptanedioate in the cytoplasm. succinyldiaminopimelate transaminase (EC 2.6.1.17), encoded by 379731.5.2840_9.peg.
- H2O + N6-Acetyl-LL-2,6-diaminoheptanedioate <-> LL-2,6-Diaminoheptanedioate + Acetate in the cytoplasm. N-acetyl-L,L-diaminopimelate deacetylase (EC 3.5.1.47), encoded by 379731.5.526_17.peg.
- LL-2,6-Diaminoheptanedioate <-> meso-2,6-Diaminoheptanedioate in the cytoplasm. diaminopimelate epimerase (EC 5.1.1.7), encoded by PST_RS02630.
- meso-2,6-Diaminoheptanedioate + H+ -> CO2 + L-lysine in the cytoplasm. diaminopimelate decarboxylase (EC 4.1.1.20), encoded by 379731.5.1115_22.peg.
- H+ + L-lysine -> 1,5-Diaminopentane + CO2 in the cytoplasm. lysine decarboxylase (EC 4.1.1.18), encoded by PST_RS11335.
- Acetyl-CoA + 2-Oxoglutarate + H2O -> CoA + H+ + Homocitrate in the cytoplasm. homocitrate synthase (EC 2.3.3.14), encoded by PST_RS06890.
- H2O + N-Succinyl-LL-2,6-diaminoheptanedioate -> LL-2,6-Diaminoheptanedioate + Succinate in the cytoplasm. succinyl-diaminopimelate desuccinylase (EC 3.5.1.18), encoded by 379731.5.2697.peg.

Genes: 379731.5.3338.peg, 379731.5.2795.peg, 379731.5.526_17.peg, 379731.5.1115_22.peg, PST_RS02630, PST_RS06890, PST_RS11335, 379731.5.2697.peg, 379731.5.2840_9.peg, 379731.5.2845.peg